SRR9205580.asm1 (Gibbons-Lab/2021_microbiome_course_data): Exchange and demand reactions
Organism: an organism or community that the file does not name
202 reactions.

Boundary reactions, cytosol, leaves the system: P-Cresol; S-Adenosyl-4-methylthio-2-oxobutanoate; Siroheme.
Boundary reactions, extracellular space, both ways: 1,4-alpha-D-glucan; 2,5-diketo-D-gluconate; 2-Aminoethylphosphonate; 2-Dehydro-3-deoxy-D-gluconate; N 2 methyl 3 5 dinitrophenyl 4 methyl 3 5 dinitroaniline; 2-Phosphoglycolate; N N bis 3 5 dinitrotolyl amine; Guanosine 3 phosphate; 4-Aminobutanoate; 4-Aminobutanal; 4-Amino-5-hydroxymethyl-2-methylpyrimidine; 4-Hydroxy-benzyl alcohol; 4-Hydroxybenzoate; 4-Hydroxyphenylacetate; Trans 4 Hydroxy L proline; 4 Oxopentanoate; 5-Dehydro-D-gluconate; 5'-deoxyribose; 5-Methylthio-D-ribose; L-alanine-L-glutamate; L-Cysteate; 3 Hydroxytetradecanoic acid; 4-aminobenzoate-glutamate; L Arabinitol; Acetaldehyde; N-Acetyl-D-glucosamine; N-Acetyl-D-mannosamine; R Acetoin; Acetamide; Ala L asp L; Ala L glu L; D-Alanine; L-Alanine; Allantoin; N-Acetyl-D-glucosamine(anhydrous)N-Acetylmuramic acid; L-Arabinose; Arbutin 6-phosphate; Arbutin; L-Arginine; L-Ascorbate; L-Asparagine; L-Aspartate; Biotin; Benzoate; Calcium; L-Carnosine; Cellobiose; Cys Gly; Choline; Choline sulfate; N,N'-diacetylchitobiose; Citrate; Chloride; CO2; Carbon monoxide; Coenzyme A; Co2+; L-Carnitine; Cytosine; Copper; Hydrogen cyanide; L-Cysteine; 2,3-dihydroxybenzoate; Deoxyribose; 1-deoxy-D-xylulose; Enterochelin; Ethanolamine; Formaldehyde; Fe2+; Iron (Fe3+); Fe(III)dicitrate; Ferrypyoverdine P putida KT2440 specific; Fe-enterobactin; Folate; Formamide; D-Fructose; L-Fucose; Fumarate; Sn-Glycero-3-phosphoethanolamine; Beta D-Galactose; D-Galactose; Galactomannan(n=4 repeat units mannose, alpha-1,4 man); Galactomannan(n=6 repeat units mannose, alpha-1,4 man); Galactitol; D-Glucosamine; D-Glucose; L-Glutamine; L-Glutamate; Gly asn L; Gly asp L; Glycine; Gly glu L; Gly pro L C7H12N2O3; Glycine betaine; Reduced glutathione; Guanine; Hydrogen; Hydrogen peroxide; H2O; Hydrogen sulfide; H+; Bicarbonate; L-Histidine; Hexanoate (n-C6:0); L-Isoleucine; Indole; Myo-Inositol; Iron bound extracellular staphyloferrin A; Iron bound extracellular staphyloferrin B; Potassium; L-Lactate; Lactose; L-Leucine; L-Lysine; M-Xylene; D-Malate; L-Malate; Maltose; Maltohexaose; D-Mannose; Melibiose; Methanol; Met L ala L C8H16N2O3S; D-Methionine; L-Methionine; L methionine R oxide; L Methionine S oxide; Magnesium; Manganese; D-Mannitol 1-phosphate; D-Mannitol; Molybdate; Methanesulfonate; Nicotinamide; Ammonium; Nitrite; Nitrate; O2; Octadecenoate (n-C18:1); Ornithine; P-methyltoluene; Phenylacetic acid; Phenylacetaldehyde; Phenylethyl alcohol; Phenethylamine; L-Phenylalanine; Protoheme; Phosphate; Pimelate; Propionate (n-C3:0).
Boundary reactions, extracellular space, both ways: Propanoyl phosphate; Diphosphate; L-Proline; Proline-histidine-glutamine tripeptide; Putrescine; Pyridoxine; Pyoverdine P putida specific; Raffinose; D-Ribose; Riboflavin C17H20N4O6; L-Rhamnose; Sulfur; Salmochelin-S4; Salmochelin-S4-Fe-III; D-Sorbitol; Selenate; D-Serine; L-Serine; Serine-glutamine-glycine tripeptide; Shikimate; Selenite; Sulfate; Spermidine; Staphyloferrin A; Staphyloferrin B; Succinate; Sucrose; D-tartrate; L-tartrate; Taurine; Thiocyanate; Tetrathionate; Thiamin; L-Threonine; Thymine; 2 4 6 Trinitrotoluene; Toluene; Alpha,alpha'-Trehalose 6-phosphate; Trehalose; L-Tryptophan; Thiosulfate; L-Tyrosine; Undecaprenyl diphosphate; Undecaprenyl phosphate; Uracil; Urea; L-Valine; D-Xylose; Zinc.